Sphingolipid metabolism in Mycobacterium tuberculosis (strain KZN 1435 / MDR)
Subsystem of Path2Models BMID000000140450, a genome-scale metabolic model of Mycobacterium tuberculosis (strain KZN 1435 / MDR). It holds 1 reaction and 1 gene.
The model assigns no subsystems; reactions are grouped by the KEGG pathway of their KEGG reaction, so a group may be only a fragment of its pathway. Arrows are two-way because the pipeline did not curate directions.

- galactosylceramide sulfate + adenosine 3',5'-bisphosphate <=> 3'-phosphoadenosine-5'-phosphosulfate + D-galactosyl-N-acylsphingosine in the intracellular. 3'-Phosphoadenylylsulfate:galactosylceramide 3'-sulfotransferase (EC 2.8.2.11), encoded by MetaCyc_GH8E_2694_MONOMER.